bin_101 (msysbio/microbetag), a genome-scale metabolic model of an organism or community that the file does not name: subsystems with one or two reactions
The model file names no subsystems; reactions are grouped by the subsystem or pathway that their identifiers have in BiGG, VMH, KEGG or MetaCyc, so a group may be only a fragment of its pathway.

Pantothenate and CoA biosynthesis
- 2-Dehydropantoate <-> 3-Methyl-2-oxobutanoate + Formaldehyde in the cytosol. 2-dehydropantoate formaldehyde-lyase (3-methyl-2-oxobutanoate-forming) (EC 2.1.2.11, 4.1.2.12), encoded by c_000000224367_2.
- Beta-Alanine + ATP + (R)-Pantoate -> AMP + H+ + (R)-Pantothenate + Diphosphate in the cytosol. Pantoate---beta-alanine ligase (EC 6.3.2.1), no gene assigned.

Alanine, aspartate and glutamate metabolism
- 2-Oxoglutarate + Beta-Alanine <-> L-Glutamate + Malonate semialdehyde in the cytosol. 3-Aminopropanoate 2-oxoglutarate aminotransferase, encoded by c_000000105961_1.
- Pyruvate + L-Serine -> L-Alanine + Hydroxypyruvate in the cytosol. Serine-pyruvate aminotransferase (EC 2.6.1.51), encoded by c_000000020817_1.

Benzoate degradation
- CoA + 3-Oxoadipyl-CoA -> Acetyl-CoA + Succinyl-CoA in the cytosol. 3-oxoadipyl-CoA thiolase (EC 2.3.1.16, 2.3.1.174), encoded by c_000000070894_3.

Aromatic Acid Breakdown
- 4-Hydroxyphenylacetaldehyde + H2O + NAD+ <-> 4-Hydroxyphenylacetate + 2 H+ + NADH in the cytosol. Aldehyde dehydrogenase  4 hydroxyphenylacetaldehyde  NAD (EC 1.2.1.53), no gene assigned.
- 5-Carboxy-2-oxohept-3-enedioate + H+ -> 2-Hydroxyhepta-2-4-dienedioate + CO2 in the cytosol. OPET decarboxylase, encoded by c_000000034260_10.

Cofactor and Prosthetic Group Biosynthesis, Thiamine Metabolism
- 4-Hydroxy-benzyl alcohol + NAD+ <-> 4-Hydroxybenzaldehyde + H+ + NADH in the cytosol. 4 hydroxy benzyl alcohol dehydrogenase, no gene assigned.

Carbohydrate Metabolism
- Acetate + ATP -> Acetyl adenylate + Diphosphate in the cytosol. Acetate CoA ligase AMP-forming, encoded by c_000000005852_24.
- Acetyl adenylate + CoA <-> Acetyl-CoA + AMP in the cytosol. Acetyl adenylate CoA ligase AMP-forming, encoded by c_000000005852_24.

PHB byosynthesis
- Acetoacetyl-CoA + H+ + NADPH <-> (R)-3-Hydroxybutyryl-CoA + NADP+ in the cytosol. Acetoacetyl CoA reductase (EC 1.1.1.36), no gene assigned.

Alternate Carbon, Butanediol Metabolism
- R Acetoin + CoA + NAD+ -> Acetaldehyde + Acetyl-CoA + H+ + NADH in the cytosol. Acetoin dehydrogenase, encoded by c_000000020401_6 and c_000000224367_4.

Pyruvate Met
- Acetyl phosphate + H2O -> Acetate + H+ + Phosphate in the cytosol. Acylphosphatase (2) (EC 3.6.1.7), encoded by c_000000005333_31.

Selenoamino acid metabolism
- ATP + H+ + Selenate -> Adenylylselenate + Diphosphate in the cytosol. Selenate adenylyltransferase (EC 2.7.7.4), no gene assigned.
- Adenylylselenate + ATP -> 3'-Phosphoadenylylselenate + ADP + H+ in the cytosol. Adenylyl-selenate kinase (EC 2.7.1.25), no gene assigned.

IMP Biosynthesis
- 5-amino-1-(5-phospho-D-ribosyl)imidazole + CO2 <-> 5-amino-1-(5-phospho-D-ribosyl)imidazole-4-carboxylate + H+ in the cytosol. Phosphoribosylaminoimidazole carboxylase (EC 4.1.1.21), encoded by c_000000001810_28.

Glycerolipid metabolism
- D-Glyceraldehyde + H+ + NADPH <-> Glycerol + NADP+ in the cytosol. Alcohol dehydrogenase  glycerol  NADP (EC 1.1.1.2, 1.1.1.21, 1.1.1.372, 1.1.1.72), encoded by c_000000055519_2.

Carbohydrates and related molecules
- Aminoacetaldehyde C2H5NO + H2O + NAD+ -> Glycine + 2 H+ + NADH in the cytosol. Aldehyde dehydrogenase  aminoacetaldehyde  NAD, no gene assigned.
- Formamide + H2O -> Formate + Ammonium in the cytosol. FORAMD (EC 3.5.1.49), encoded by c_000000010353_21.

Other Amino Acid Metabolism
- Acetamide + H2O -> Acetate + Ammonium in the cytosol. Amidase (EC 3.5.1.4), encoded by c_000000004953_51.

Heavy Metal Tolerance
- Arsenite [cytosol] + H+ [periplasm] -> Arsenite [periplasm] + H+ [cytosol]. Arsenite transporter via proton antiport  periplasm, encoded by c_000000003999_36.

arsenate detoxification II
- Arsenate + Reduced thioredoxin + 2 H+ -> Arsenite + H2O + Oxidized thioredoxin in the cytosol. Arsenate reductase (thioredoxin) (EC 1.20.4.1, 1.20.4.4), encoded by c_000000013375_30.

Alternate Carbon and Nitrogen source, Nucleotide Metabolism
- 3-Ureidoisobutyrate + H2O + 2 H+ -> L-3-Amino-isobutanoate + CO2 + Ammonium in the cytosol. Beta ureidopropionase, encoded by c_000000004953_48.

Other function
- Choline + FAD -> Betaine aldehyde + FADH2 in the cytosol. Choline dehydrogenase  FAD dependent (EC 1.1.99.1), encoded by c_000000003999_19.

Transport, solvent extrusion
- ATP [cytosol] + Chloramphenicol [cytosol] + H2O [cytosol] -> ADP [cytosol] + Chloramphenicol [extracellular space] + H+ [cytosol] + Phosphate [cytosol]. Chloramphenicol extrusion via ABC system, encoded by c_000000033975_14.
- ATP [cytosol] + H2O [cytosol] + Phenylethyl alcohol [cytosol] -> ADP [cytosol] + H+ [cytosol] + Phenylethyl alcohol [extracellular space] + Phosphate [cytosol]. Phenylethanol extrusiont via ABC system, encoded by c_000000033975_14.

Riboflavin metabolism
- GTP + 3 H2O -> 2 5 Diamino 6 hydroxy 4 5 phosphoribosylamino pyrimidine + Formate + 2 H+ + Diphosphate in the cytosol. GTP cyclohydrolase II, encoded by c_000000001810_5.
- 2 5 Diamino 6 hydroxy 4 5 phosphoribosylamino pyrimidine + H2O + H+ -> 5-Amino-6-(5'-phosphoribosylamino)uracil + Ammonium in the cytosol. Diaminohydroxyphosphoribosylaminopyrimidine deaminase, encoded by c_000000005333_34.

Alternate Carbon and Nitrogen source, D Amino acids Metabolism
- L-Cysteine <-> D-Cysteine in the cytosol. Cysteine racemase, no gene assigned.

Polyprenyl Metabolism
- Farnesyl diphosphate + 7 Isopentenyl diphosphate -> All trans Decaprenyl diphosphate + 7 Diphosphate in the cytosol. Decaprenyl synthase (EC 2.5.1.91), encoded by c_000000011028_9.
- All trans Decaprenyl diphosphate + Isopentenyl diphosphate + H+ -> Diphosphate + Undecaprenyl diphosphate in the cytosol. Undecaprenyl-diphosphate synthase, encoded by c_000000011028_9.

Energy Metabolism
- FADH2 + Menaquinone 8 -> FAD + Menaquinol 8 in the cytosol. Menaquinone:FAD oxidoreductase, encoded by c_000000065847_9 or (c_000000065847_9 and c_000000113744_8).
- Hydrogen [cytosol] + 2 H+ [cytosol] + Menaquinone 8 [cytosol] -> 2 H+ [extracellular space] + Menaquinol 8 [cytosol]. Hydrogenase (menaquinone8: 2 protons), encoded by c_000000020817_13.

Formaldehyde Metabolism
- 2 Formaldehyde + H2O -> Formate + H+ + Methanol in the cytosol. Formaldehyde dismutase, no gene assigned.

Phosphate and sulfur
- Flavin mononucleotide reduced C17H21N4O9P + O2 + Taurine -> Aminoacetaldehyde C2H5NO + FMN C17H19N4O9P + H2O + H+ + Sulfite in the cytosol. FMN dependent monooxygenase  taurine, no gene assigned.

Membrane bioenergetics
- FMN C17H19N4O9P + H+ + NADPH -> Flavin mononucleotide reduced C17H21N4O9P + NADP+ in the cytosol. FMN reductase  NADPH dependent, encoded by c_000000011028_18.

Cholesterol metabolism
- Farnesyl diphosphate + Isopentenyl diphosphate -> Geranylgeranyl diphosphate + Diphosphate in the cytosol. Farnesyltranstransferase (EC 2.5.1.29), encoded by c_000000006615_32.

PEP-dependent transporter
- L-fuculose [extracellular space] + Phosphoenolpyruvate [cytosol] -> L-Fuculose 1-phosphate [cytosol] + Pyruvate [cytosol]. FUCpts, no gene assigned.
- Phosphoenolpyruvate [cytosol] + Tagatose [extracellular space] -> Pyruvate [cytosol] + D-Tagatose 6-phosphate [cytosol]. TGTpts, no gene assigned.

One carbon pool by folate
- S Aminomethyldihydrolipoylprotein CH6NS2X + 5,6,7,8-Tetrahydrofolate -> Dihydrolipolprotein H2S2X + 5,10-Methylenetetrahydrofolate + Ammonium in the cytosol. Glycine cleavage complex (EC 2.1.2.10), encoded by c_000000002415_9.
- Reduced ferredoxin + 3 H+ + 5,10-Methylenetetrahydrofolate -> 5-Methyltetrahydrofolate + Oxidized ferredoxin in the cytosol. MRF, encoded by c_000000019513_8.

Lysine degradation
- Glutaryl-CoA mitochondria <-> Crotonoyl-CoA + CO2 + H+ in the cytosol. GCDH, no gene assigned.

Lysine metabolism
- ATP + CoA + Glutarate -> ADP + Glutaryl-CoA mitochondria + Phosphate in the cytosol. Glutaryl-CoA synthetase (EC 6.2.1.6), encoded by c_000000005343_39.

Putative Transporters
- 4-Aminobutanoate [cytosol] + L-Glutamate [extracellular space] <-> 4-Aminobutanoate [extracellular space] + L-Glutamate [cytosol]. 4-aminobutyrate/glutamate antiport, no gene assigned.

Glyoxylate Metabolism
- Glyoxylate + H+ + NADPH -> Glycolate + NADP+ in the cytosol. Glycolate dehydrogenase (NADP) (EC 1.1.1.79), encoded by c_000000009178_33.

Glutathione metabolism
- Reduced glutathione + H2O -> Cys Gly + L-Glutamate in the cytosol. Glutathione hydralase (periplasmic) (EC 3.4.19.13), encoded by c_000000027420_17.

Hydrogen production
- H+ + NADPH <-> Hydrogen + NADP+ in the cytosol. Bidirectional [NiFe] Hydrogenase (EC 1.12.1.3, 1.12.1.5), encoded by c_000000005333_10 and c_000000005333_11 and c_000000005333_12.

Nitrite metabolism
- 2 H+ + Hydroxylamine + NADH <-> H2O + NAD+ + Ammonium in the cytosol. Hydroxylamine reductase (EC 1.7.1.10, 1.7.99.1), encoded by c_000000003123_17.

Fatty Acid Degradation
- (S)-3-Hydroxybutanoyl-CoA + 4 H+ -> Crotonyl-CoA + H2O in the cytosol. HBCH, encoded by c_000000070894_2.

Teichoic acid biosynthesis
- All trans Hexaprenyl diphosphate + Isopentenyl diphosphate -> All-trans-Heptaprenyl diphosphate + Diphosphate in the cytosol. Trans-hexaprenyltranstransferase (EC 2.5.1.-), no gene assigned.

Tyrosine metabolism
- 2-Hydroxyhepta-2-4-dienedioate <-> 2-Oxohept-3-ene-1,7-dioate in the cytosol. 2-hydroxyhepta-2,4-diene-1,7-dioate isomerase, encoded by c_000000034260_10.
- 2-Oxohept-3-ene-1,7-dioate + H2O -> 2,4-Dihydroxyhept-2-enedioate in the cytosol. 2-oxo-hept-3-ene-1,7-dioate hydratase (EC 4.2.1.-), no gene assigned.

Aromatic Compounds Degradation, Toluene Pathway
- 4-Hydroxy-2-oxohexanoic acid -> Propanal + Pyruvate in the cytosol. 4-hydroxy-2-oxopentanoate aldolase(p-xylene) (EC 4.1.2.n4, 4.1.3.39, 4.1.3.43), no gene assigned.

Citrate cycle (TCA cycle)
- Isocitrate + NAD+ <-> 2-Oxoglutarate + CO2 + NADH in the cytosol. Isocitrate dehydrogenase (NAD) (EC 1.1.1.286, 1.1.1.41), encoded by c_000000004947_20.

Amino acid metabolism: Valine, Leucine and Isoleucine biosynthesis
- (S)-2-Aceto-2-hydroxybutanoate -> (R)-3-Hydroxy-3-methyl-2-oxopentanoate in the cytosol. Ketol-acid reductoisomerase, encoded by c_000000004947_18.
- (R)-3-Hydroxy-3-methyl-2-oxopentanoate + H+ + NADPH -> (R)-2,3-Dihydroxy-3-methylpentanoate + NADP+ in the cytosol. Ketol-acid reductoisomerase, (R)-2,3-Dihydroxy-3-methylpentanoate forming, encoded by c_000000004947_18.

Fatty acid elongation
- Acetyl-CoA + 20 H+ + 7 Malonyl CoA + 14 NADPH -> 7 CO2 + 8 CoA + 6 H2O + Hexadecanoate (n-C16:0) + 14 NADP+ in the cytosol. B-ketoacyl synthetase (palmitate, n-C16:0) (EC 2.3.1.41, 2.3.1.85), encoded by c_000000013375_13 or (c_000000013375_13 and c_000000020401_16) or (c_000000013109_21 and c_000000013375_13 and c_000000020401_16).

Channel-type facilitator
- H+ [extracellular space] + Potassium [cytosol] -> H+ [cytosol] + Potassium [extracellular space]. Potassium transport out via proton antiport, encoded by c_000000001749_28 or c_000000001749_29 or c_000000001749_32 or c_000000001749_34 or c_000000002768_37.
- Zinc [extracellular space] -> Zinc [cytosol]. Cation Diffusion Facilitator (Cdf) Tcdb:2.A.4.2.3, encoded by c_000000001749_69 or c_000000009675_3 or c_000000025833_8.

Mannan Metabolism
- H2O + Mannotriose (beta-1,4) -> D-Mannose + Mannobiose (beta-1,4) in the cytosol. Mannase, no gene assigned.
- H2O + Mannobiose (beta-1,4) -> 2 D-Mannose in the cytosol. Mannase, no gene assigned.

1 2 Propanediol Catabolism
- CoA + NAD+ + Propanal -> H+ + NADH + Propanoyl-CoA in the cytosol. Methylmalonate-semialdehyde dehydrogenase (propanol) (EC 1.2.1.87), encoded by c_000000004018_30.

Inositol Metabolism
- CoA + Malonate semialdehyde + NAD+ -> Acetyl-CoA + CO2 + NADH in the cytosol. Methylmalonate-semialdehyde dehydrogenase (malonic semialdehyde) (EC 1.2.1.18, 1.2.1.27), encoded by c_000000004018_30.

Mannitol Metabolism
- D-Mannitol + NAD+ -> D-Fructose + H+ + NADH in the cytosol. Mannitol dehydrogenase (fructose) (EC 1.1.1.11, 1.1.1.67), no gene assigned.
- D-Mannitol + NAD+ <-> H+ + D-Mannose + NADH in the cytosol. Mannitol dehydrogenase (EC 1.1.1.255), no gene assigned.

Nicotinate and nicotinamide metabolism
- H+ + Nicotinate + 5-Phospho-alpha-D-ribose 1-diphosphate <-> Nicotinate D-ribonucleotide + Diphosphate in the cytosol. NAPRTase (rev) (EC 2.4.2.11), encoded by c_000000005852_9.

Biomass and maintenance functions
- ATP + H2O -> ADP + H+ + Phosphate in the cytosol. Nucleoside-triphosphatase (ATP) (EC 3.6.1.15, 3.6.1.3, 3.6.1.5, 3.6.1.8, 3.6.3.1, 3.6.3.10, 3.6.3.11, 3.6.3.12, 3.6.3.14, 3.6.3.15, 3.6.3.16, 3.6.3.17, 3.6.3.18, 3.6.3.19, 3.6.3.2, 3.6.3.20, 3.6.3.21, 3.6.3.22, 3.6.3.23, 3.6.3.24, 3.6.3.25, 3.6.3.26, 3.6.3.27, 3.6.3.28, 3.6.3.29, 3.6.3.3, 3.6.3.30, 3.6.3.31, 3.6.3.32, 3.6.3.33, 3.6.3.34, 3.6.3.35, 3.6.3.36, 3.6.3.37, 3.6.3.38, 3.6.3.39, 3.6.3.4, 3.6.3.40, 3.6.3.41, 3.6.3.42, 3.6.3.43, 3.6.3.44, 3.6.3.46, 3.6.3.47, 3.6.3.48, 3.6.3.49, 3.6.3.5, 3.6.3.50, 3.6.3.51, 3.6.3.52, 3.6.3.53, 3.6.3.54, 3.6.3.6, 3.6.3.7, 3.6.3.8, 3.6.3.9, 3.6.4.1, 3.6.4.10, 3.6.4.11, 3.6.4.12, 3.6.4.13, 3.6.4.2, 3.6.4.3, 3.6.4.4, 3.6.4.5, 3.6.4.6, 3.6.4.7, 3.6.4.8, 3.6.4.9), encoded by c_000000007050_34.
- ATP + H2O -> ADP + H+ + Phosphate in the cytosol. ATP maintenance requirement (EC 3.6.1.15, 3.6.1.3, 3.6.1.5), no gene assigned.

Ubiquinone and other terpenoid-quinone biosynthesis
- All-trans-Heptaprenyl diphosphate + Isopentenyl diphosphate -> All-trans-Octaprenyl diphosphate + Diphosphate in the cytosol. R05611, no gene assigned.

Gluconeogenesis
- H+ + Lipoamide + Pyruvate -> S-Acetyldihydrolipoamide + CO2 in the cytosol. Pyruvate dehydrogenase (lipoamide) (EC 1.2.4.1), no gene assigned.
- S-Acetyldihydrolipoamide + CoA <-> Acetyl-CoA + Dihydrolipoamide in the cytosol. Pyruvate dehydrogenase (dihydrolipoamide) reversible (EC 2.3.1.12, 2.3.1.168), encoded by c_000000005343_40.

CoA Biosynthesis
- D-4'-Phosphopantothenate + ATP + L-Cysteine -> N-((R)-4-Phosphopantothenoyl)-L-cysteine + AMP + H+ + Diphosphate in the cytosol. 4'-Phosphopantothenate:L-cysteine ligase (EC 6.3.2.5), encoded by c_000000003999_26.

Purine metabolism (De novo)
- ATP + Glycine + 5-Phospho-beta-D-ribosylamine <-> ADP + N1-(5-Phospho-D-ribosyl)glycinamide + H+ + Phosphate in the cytosol. Phosphoribosylamine---glycine ligase (EC 6.3.4.13), encoded by c_000000002415_75.

Translation
- Alpha-D-Ribose 5-phosphate + Uracil -> H2O + Pseudouridine 5 phosphate in the cytosol. Pseudouridylate synthase, no gene assigned.

Raffinose Metabolism
- H2O + Raffinose -> D-Fructose + Melibiose in the cytosol. Raffinose hydrolyzing enzyme (EC 3.2.1.26), encoded by c_000000004947_45.

Alternate Carbon source
- H2O + Raffinose -> D-Fructose + Melibiose in the periplasm. Raffinose hydrolase (EC 3.2.1.26), encoded by c_000000004947_45.

Redox Metabolism
- 6 Reduced ferredoxin + 8 H+ + Sulfite -> 6 Oxidized ferredoxin + 3 H2O + Hydrogen sulfide in the cytosol. MNXR84814, no gene assigned.

Tryptophan metabolism
- 2-Oxoglutarate + L-Tryptophan <-> L-Glutamate + Indolepyruvate in the cytosol. Tryptophan transaminase (EC 2.6.1.27), encoded by c_000000004018_9 or c_000000004142_27.

Aminosugar metabolism
- H2O + UDP-N-acetyl-D-glucosamine <-> N-Acetyl-D-mannosamine + H+ + UDP in the cytosol. UDP-N-acetyl-D-glucosamine 2-epimerase (Hydrolysis) (EC 3.2.1.183, 5.1.3.14, 5.1.3.7), encoded by c_000000005343_26.
- UDP-N-acetyl-D-glucosamine <-> UDP-N-acetyl-D-galactosamine in the cytosol. UDP-N-acetylglucosamine 4-epimerase (EC 5.1.3.2, 5.1.3.7), no gene assigned.

Cell Wall/Membrane/Envelope Metabolism
- N-Acetyl-D-glucosamine 1-phosphate + UTP + H+ -> Diphosphate + UDP-N-acetyl-D-glucosamine in the cytosol. UDP-N-acetylglucosamine diphosphorylase, encoded by c_000000005852_19.
- Phosphoenolpyruvate + UDP-N-acetyl-D-glucosamine -> Phosphate + UDP-N-acetyl-3-O-(1-carboxyvinyl)-D-glucosamine in the cytosol. UDP-N-acetylglucosamine 1-carboxyvinyltransferase, encoded by c_000000005333_39.

Amino sugar and nucleotide sugar metabolism
- H+ + NADH + UDP-N-acetyl-3-O-(1-carboxyvinyl)-D-glucosamine -> NAD+ + UDP-N-acetylmuramate in the cytosol. UAGHD, encoded by c_000000001749_85.